Polycyclic aromatic hydrocarbon degradation in Pseudomonas stutzeri (strain A1501)
Subsystem of Path2Models BMID000000141999, a genome-scale metabolic model of Pseudomonas stutzeri (strain A1501). It holds 1 reaction and 4 genes.
The model assigns no subsystems; reactions are grouped by the KEGG pathway of their KEGG reaction, so a group may be only a fragment of its pathway. Arrows are two-way because the pipeline did not curate directions.

reaction | equation | compartment | EC | gene rule | PMID
MNXR4119_i: Protocatechuate:oxygen 3,4-oxidoreductase (decyclizing) | 2 H(+) + 3-carboxy-cis,cis-muconate(3-) <-> 3,4-dihydroxybenzoate + dioxygen | intracellular | 1.13.11.3 | PST_1249 or PST_1250 or MetaCyc_GJER_1249_MONOMER or MetaCyc_GJER_1250_MONOMER | -